# Cardiolipin Biosynthesis CL(14:0/22:6(4Z,7Z,10Z,13Z,16Z,19Z)/18:4(6Z,9Z,12Z,15Z)/20:2(11Z,14Z)) (SMP0299450)

Organism: Mus musculus
Category: Metabolite Pathway / Metabolic

## Summary
Cardiolipin (CL) is an important component of the inner mitochondrial membrane where it constitutes about 20% of the total lipid composition. It is essential for the optimal function of numerous enzymes that are involved in mitochondrial energy metabolism (Wikipedia). Cardiolipin biosynthesis occurs mainly in the mitochondria, but there also exists an alternative synthesis route for CDP-diacylglycerol that takes place in the endoplasmic reticulum. This second route may supplement this pathway. All membrane-localized enzymes are coloured dark green in the image. First, dihydroxyacetone phosphate (or glycerone phosphate) from glycolysis is used by the cytosolic enzyme glycerol-3-phosphate dehydrogenase [NAD(+)] to synthesize sn-glycerol 3-phosphate. Second, the mitochondrial outer membrane enzyme glycerol-3-phosphate acyltransferase esterifies an acyl-group to the sn-1 position of sn-glycerol 3-phosphate to form 1-acyl-sn-glycerol 3-phosphate (lysophosphatidic acid or LPA). Third, the enzyme 1-acyl-sn-glycerol-3-phosphate acyltransferase converts LPA into phosphatidic acid (PA or 1,2-diacyl-sn-glycerol 3-phosphate) by esterifying an acyl-group to the sn-2 position of the glycerol backbone. PA is then transferred to the inner mitochondrial membrane to continue cardiolipin synthesis. Fourth, magnesium-dependent phosphatidate cytidylyltransferase catalyzes the conversion of PA into CDP-diacylglycerol. Fifth, CDP-diacylglycerol--glycerol-3-phosphate 3-phosphatidyltransferase synthesizes phosphatidylglycerophosphate (PGP). Sixth, phosphatidylglycerophosphatase and protein-tyrosine phosphatase dephosphorylates PGP to form phosphatidylglycerol (PG). Last, cardiolipin synthase catalyzes the synthesis of cardiolipin by transferring a phosphatidyl group from a second CDP-diacylglycerol to PG. It requires a divalent metal cation cofactor.

## References
PMID 3027100, PMID 3755721, PMID 3015943, PMID 1721057, PMID 16682971, PMID 16141072